Pathway: Arginine and proline metabolism - Methanococcus maripaludis KA1
KEGG pathway mmak00330
Organism: Methanococcus maripaludis KA1 (Prokaryotes > Archaea > Methanobacteriota > Methanococcus)
Genes are placed on KEGG's reference pathway by orthology. The organism may not use every step.
Class: Metabolism > Amino acid metabolism

## Polyamine biosynthesis, arginine => agmatine => putrescine => spermidine (module M00133, complete in this genome)
1. L-Arginine => Agmatine. L-Arginine <=> Agmatine + CO2 (R00566, EC 4.1.1.19). Catalysed by arginine decarboxylase: pdaD (MMKA1_18120).
2. Agmatine => Putrescine. Agmatine + H2O <=> Putrescine + Urea (R01157, EC 3.5.3.11). Catalysed by agmatinase: speB (MMKA1_18150).
3. New starting compound: S-Adenosyl-L-methionine => S-Adenosylmethioninamine. S-Adenosyl-L-methionine + H+ <=> S-Adenosylmethioninamine + CO2 (R00178, EC 4.1.1.50). Catalysed by S-adenosylmethionine decarboxylase: speH (MMKA1_18130).
4. S-Adenosylmethioninamine + Putrescine => Spermidine. S-Adenosylmethioninamine + Putrescine <=> 5'-Methylthioadenosine + Spermidine (R01920, EC 2.5.1.16). Catalysed by spermidine synthase: speE (MMKA1_18140).

## Further reactions
- Creatinine => N-Methylhydantoin. Creatinine + H2O <=> N-Methylhydantoin + Ammonia (R02922, EC 3.5.4.21). Catalysed by cytosine/creatinine deaminase: MMKA1_09640.
- L-erythro-4-Hydroxyglutamate => (4R)-4-Hydroxy-2-oxoglutarate. L-erythro-4-Hydroxyglutamate + 2-Oxoglutarate <=> (4R)-4-Hydroxy-2-oxoglutarate + L-Glutamate (R05052, EC 2.6.1.1). Catalysed by aspartate aminotransferase: MMKA1_12510.

## Other genes on the map
- MMKA1_13930: hypothetical protein [K28013; EC 4.3.1.12]

## Modules complete in this genome
- Polyamine biosynthesis, arginine => agmatine => putrescine => spermidine (M00133)
